AGORA2 Bacillus cereus ATCC 10876: Galactose metabolism
Organism: Bacillus cereus ATCC 10876
7 reactions and 19 genes.

reaction | equation | compartment | EC | gene rule | PMID
DDPGALA: 2-dehydro-3-deoxy-6-phosphogalactonate aldolase | 2-Dehydro-3-deoxy-D-galactonate 6-phosphate <-> Glyceraldehyde 3-phosphate + Pyruvate | cytosol | 4.1.2.21 | DJ50_RS00290 or WP_000358062.1 or WP_000532264.1 | -
GALT: Galactose-1-Phosphate Uridylyltransferase | D-galactopyranose 1-phosphate + H+ + UTP <-> Diphosphate + UDP-D-galactose(2-) | cytosol | 2.7.7.10, 2.7.7.64 | DJ50_RS29735 | -
UDPG4E: UDPglucose 4-Epimerase | UDPglucose <-> UDP-D-galactose(2-) | cytosol | 5.1.3.2 | WP_002102826.1 or DJ50_RS14225 or DJ50_RS12245 or DJ50_RS03160 or WP_033692989.1 or WP_033693076.1 or DJ50_RS02235 or DJ50_RS29355 | -
GALU: UTP-Glucose-1-Phosphate Uridylyltransferase | D-Glucose 1-phosphate + H+ + UTP <-> Diphosphate + UDPglucose | cytosol | 2.7.7.9 | WP_000757796.1 or DJ50_RS02280 or WP_002097988.1 or DJ50_RS00540 | -
KLGH: 3-Ketolactose galactohydrolase | 3-Ketolactose + H2O <-> 3-Keto-beta-D-galactose + beta D-glucose | cytosol | - | DJ50_RS29360 or DJ50_RS29330 | -
LACZ: b-galactosidase | H2O + Lactose -> D-Galactose + D-glucose | cytosol | 3.2.1.23 | (DJ50_RS29360 or DJ50_RS29330) or (DJ50_RS29360 or DJ50_RS29330) | -
LHAH: 1,4-Lactone hydroxyacylhydrolase | 1,4-Lactone + H2O <-> 4-Hydroxyacid + H+ | cytosol | - | WP_001254073.1 | -